A KEGG organism pathway
Organism: Sphingomonas sanguinis (Prokaryotes > Bacteria > Alphaproteobacteria > Sphingomonas) (part 2 of 2)
Derived from the reference map by orthology, which does not show that the pathway is active here.

Further reactions
  L-Glutamate <=> 2-Oxoglutarate. L-Glutamate + NAD+ + H2O <=> 2-Oxoglutarate + Ammonia + NADH + H+ (R00243, EC 1.4.1.2). Catalysed by glutamate dehydrogenase: KV697_10670.
  2-Oxoglutarate <=> Succinyl-CoA. 2-Oxoglutarate + CoA + NAD+ <=> Succinyl-CoA + CO2 + NADH + H+ (R08549, EC 1.2.1.105). Catalysed by 2-oxoglutarate dehydrogenase E1 component: KV697_07810; dihydrolipoyl dehydrogenase: lpdA; 2-oxoglutarate dehydrogenase E2 component (dihydrolipoamide succinyltransferase): odhB (KV697_07805).
  L-Glutamate <=> L-Glutamyl-tRNA(Glu). tRNA(Glu) + L-Glutamate + ATP <=> L-Glutamyl-tRNA(Glu) + Diphosphate + AMP (R05578, EC 6.1.1.17). Catalysed by glutamyl-tRNA synthetase: gltX (KV697_04050), gltX (KV697_12215).
  (S)-4-Amino-5-oxopentanoate <=> 5-Aminolevulinate. 5-Aminolevulinate <=> (S)-4-Amino-5-oxopentanoate (R02272, EC 5.4.3.8). Catalysed by glutamate-1-semialdehyde 2,1-aminomutase: KV697_16630.
  5-Aminolevulinate <=> Porphobilinogen. 2 5-Aminolevulinate <=> Porphobilinogen + 2 H2O (R00036, EC 4.2.1.24). Catalysed by porphobilinogen synthase: hemB (KV697_03300).
  Porphobilinogen <=> Hydroxymethylbilane. 4 Porphobilinogen + H2O <=> Hydroxymethylbilane + 4 Ammonia (R00084, EC 2.5.1.61). Catalysed by hydroxymethylbilane synthase: hemC (KV697_12585).
  Hydroxymethylbilane <=> Uroporphyrinogen III. Hydroxymethylbilane <=> Uroporphyrinogen III + H2O (R03165, EC 4.2.1.75). Catalysed by uroporphyrinogen-III synthase: KV697_12590.
  Uroporphyrinogen III <=> Precorrin 2. 2 S-Adenosyl-L-methionine + Uroporphyrinogen III <=> 2 S-Adenosyl-L-homocysteine + Precorrin 2 (R03194, EC 2.1.1.107). Catalysed by uroporphyrin-III C-methyltransferase / precorrin-2 dehydrogenase / sirohydrochlorin ferrochelatase: KV697_14560; uroporphyrin-III C-methyltransferase: cobA (KV697_07055), cobA (KV697_14270), cobA (KV697_16485).
  Precorrin 2 <=> Sirohydrochlorin. Precorrin 2 + NAD+ <=> Sirohydrochlorin + NADH + H+ (R03947, EC 1.3.1.76). Catalysed by uroporphyrin-III C-methyltransferase / precorrin-2 dehydrogenase / sirohydrochlorin ferrochelatase: KV697_14560.
  Isocitrate <=> Glyoxylate. Isocitrate <=> Succinate + Glyoxylate (R00479, EC 4.1.3.1). Catalysed by isocitrate/methylisocitrate lyase: aceA.
  3-Phospho-D-glycerate <=> 3-Phosphonooxypyruvate. 3-Phospho-D-glycerate + NAD+ <=> 3-Phosphonooxypyruvate + NADH + H+ (R01513, EC 1.1.1.95). Catalysed by D-3-phosphoglycerate dehydrogenase / 2-oxoglutarate reductase: KV697_00345, serA (KV697_09060).
  D-Ribose 5-phosphate <=> 5-Phospho-alpha-D-ribose 1-diphosphate. ATP + D-Ribose 5-phosphate <=> AMP + 5-Phospho-alpha-D-ribose 1-diphosphate (R01049, EC 2.7.6.1). Catalysed by ribose-phosphate pyrophosphokinase: KV697_12220.
  L-Serine <=> O-Acetyl-L-serine. L-Serine + Acetyl-CoA <=> O-Acetyl-L-serine + CoA (R00586, EC 2.3.1.30). Catalysed by serine O-acetyltransferase: KV697_02040, KV697_17435.
  Hydrogen sulfide + O-Acetyl-L-serine <=> Acetate + L-Cysteine. O-Acetyl-L-serine + Hydrogen sulfide <=> L-Cysteine + Acetate (R00897, EC 2.5.1.47). Catalysed by cysteine synthase: KV697_17550.
  L-Serine <=> 5,10-Methylenetetrahydromethanopterin. L-Serine + 5,6,7,8-Tetrahydromethanopterin <=> 5,10-Methylenetetrahydromethanopterin + Glycine + H2O (R09099, EC 2.1.2.1). Catalysed by glycine hydroxymethyltransferase: KV697_09745, KV697_17810.
  2-Phospho-D-glycerate <=> 3-Phospho-D-glycerate (R01518, EC 5.4.2.11). Catalysed by 2,3-bisphosphoglycerate-dependent phosphoglycerate mutase: gpmA (KV697_15025).
  alpha-D-Glucose 6-phosphate <=> beta-D-Fructose 6-phosphate (R02740, EC 5.3.1.9). Catalysed by glucose-6-phosphate isomerase: pgi.
  Toluate <=> cis-1,2-Dihydroxy-4-methylcyclohexa-3,5-diene-1-carboxylate. Toluate + Oxygen + NADPH + H+ <=> cis-1,2-Dihydroxy-4-methylcyclohexa-3,5-diene-1-carboxylate + NADP+ (R05291, EC 1.14.12.-). Catalysed by benzoate/toluate 1,2-dioxygenase subunit alpha: KV697_00115; benzoate/toluate 1,2-dioxygenase subunit beta: benB; benzoate/toluate 1,2-dioxygenase reductase component: KV697_00105.
  cis-1,2-Dihydroxy-4-methylcyclohexa-3,5-diene-1-carboxylate <=> 4-Methylcatechol. cis-1,2-Dihydroxy-4-methylcyclohexa-3,5-diene-1-carboxylate + NADP+ <=> 4-Methylcatechol + CO2 + NADPH + H+ (R05293, EC 1.3.1.67). Catalysed by dihydroxycyclohexadiene carboxylate dehydrogenase: KV697_00100.
  Homogentisate <=> 4-Maleylacetoacetate. Homogentisate + Oxygen <=> 4-Maleylacetoacetate (R02519, EC 1.13.11.5). Catalysed by homogentisate 1,2-dioxygenase: hmgA (KV697_01895).
  4-Maleylacetoacetate <=> 4-Fumarylacetoacetate (R03181, EC 5.2.1.2). Catalysed by maleylacetoacetate isomerase: maiA (KV697_01890).
  Benzoate <=> (1R,6S)-1,6-Dihydroxycyclohexa-2,4-diene-1-carboxylate. Benzoate + NADPH + H+ + Oxygen <=> (1R,6S)-1,6-Dihydroxycyclohexa-2,4-diene-1-carboxylate + NADP+ (R05622, EC 1.14.12.10). Catalysed by benzoate/toluate 1,2-dioxygenase subunit alpha: KV697_00115; benzoate/toluate 1,2-dioxygenase subunit beta: benB; benzoate/toluate 1,2-dioxygenase reductase component: KV697_00105.
  S-(Hydroxymethyl)glutathione <=> S-Formylglutathione. S-(Hydroxymethyl)glutathione + NAD+ <=> S-Formylglutathione + NADH + H+ (R06983, EC 1.1.1.284). Catalysed by S-(hydroxymethyl)glutathione dehydrogenase / alcohol dehydrogenase: KV697_05500.
  S-Formylglutathione <=> Formate. S-Formylglutathione + H2O <=> Formate + Glutathione (R00527, EC 3.1.2.12). Catalysed by S-formylglutathione hydrolase: fghA (KV697_05480).
  3-Hydroxybenzaldehyde <=> 3-Hydroxybenzoate. 3-Hydroxybenzaldehyde + NAD+ + H2O <=> 3-Hydroxybenzoate + NADH + H+ (R07667, EC 1.2.1.28). Catalysed by benzaldehyde dehydrogenase (NAD): KV697_00070.
  4-Hydroxybenzaldehyde <=> 4-Hydroxybenzoate. 4-Hydroxybenzaldehyde + NAD+ + H2O <=> 4-Hydroxybenzoate + NADH + H+ (R01293, EC 1.2.1.28). Catalysed by benzaldehyde dehydrogenase (NAD): KV697_00070.
  D-Gluconic acid <=> 6-Phospho-D-gluconate. ATP + D-Gluconic acid <=> ADP + 6-Phospho-D-gluconate (R01737, EC 2.7.1.12). Catalysed by gluconokinase: KV697_01665.
  2-Dehydro-3-deoxy-D-gluconate <=> (4S)-4,6-Dihydroxy-2,5-dioxohexanoate. 2-Dehydro-3-deoxy-D-gluconate + NAD+ <=> (4S)-4,6-Dihydroxy-2,5-dioxohexanoate + NADH + H+ (R01542, EC 1.1.1.127). Catalysed by 2-dehydro-3-deoxy-D-gluconate 5-dehydrogenase: kduD (KV697_00830).
  L-Aspartate 4-semialdehyde <=> (2S,4S)-4-Hydroxy-2,3,4,5-tetrahydrodipicolinate. L-Aspartate 4-semialdehyde + Pyruvate <=> (2S,4S)-4-Hydroxy-2,3,4,5-tetrahydrodipicolinate + H2O (R10147, EC 4.3.3.7). Catalysed by 4-hydroxy-tetrahydrodipicolinate synthase: dapA (KV697_02820), KV697_14090.
  3-Hydroxypimeloyl-CoA <=> 3-Oxopimeloyl-CoA. 3-Hydroxypimeloyl-CoA + NAD+ <=> 3-Oxopimeloyl-CoA + NADH + H+ (R05305, EC 1.1.1.35). Catalysed by 3-hydroxyacyl-CoA dehydrogenase: KV697_04590.
  3-Oxopimeloyl-CoA <=> Glutaryl-CoA. 3-Oxopimeloyl-CoA + CoA <=> Glutaryl-CoA + Acetyl-CoA (R05586, EC 2.3.1.16). Catalysed by acetyl-CoA acyltransferase: KV697_04595.
  Xanthine <=> Urate. Xanthine + NAD+ + H2O <=> Urate + NADH + H+ (R02103, EC 1.17.1.4). Catalysed by xanthine dehydrogenase YagR molybdenum-binding subunit: KV697_07880, KV697_19280; xanthine dehydrogenase YagS FAD-binding subunit: KV697_07875, KV697_19285; xanthine dehydrogenase YagT iron-sulfur-binding subunit: KV697_07870, paoA (KV697_19290).
  Ammonia <=> L-Glutamine. ATP + L-Glutamate + Ammonia <=> ADP + Orthophosphate + L-Glutamine (R00253, EC 6.3.1.2). Catalysed by glutamine synthetase: glnA (KV697_18675).
  3'-Phosphoadenylyl sulfate <=> Adenylyl sulfate. 3'-Phosphoadenylyl sulfate + H2O <=> Adenylyl sulfate + Orthophosphate (R00508, EC 3.1.3.7). Catalysed by 3'(2'), 5'-bisphosphate nucleotidase: KV697_03090.
  Sulfite <=> Sulfate. Sulfite + Oxygen + H2O <=> Sulfate + Hydrogen peroxide (R00533, EC 1.8.3.1). Catalysed by sulfite oxidase: KV697_13495, KV697_19700.
  O-Succinyl-L-homoserine + Hydrogen sulfide <=> L-Homocysteine + Succinate (R01288, EC 2.5.1.-). Catalysed by O-succinylhomoserine sulfhydrylase: KV697_07260.
  Thiosulfate <=> Sulfite. Thiosulfate + Cyanide ion <=> Sulfite + Thiocyanate (R01931, EC 2.8.1.1). Catalysed by thiosulfate/3-mercaptopyruvate sulfurtransferase: KV697_16120.
  D-Glucose 1-phosphate <=> UDP-glucose. UTP + D-Glucose 1-phosphate <=> Diphosphate + UDP-glucose (R00289, EC 2.7.7.9). Catalysed by UTP--glucose-1-phosphate uridylyltransferase: galU (KV697_17965).
  UDP-glucose <=> UDP-glucuronate. UDP-glucose + H2O + 2 NAD+ <=> UDP-glucuronate + 2 NADH + 2 H+ (R00286, EC 1.1.1.22). Catalysed by UDPglucose 6-dehydrogenase: KV697_20005.
  O-Phospho-L-serine <=> L-Serine. O-Phospho-L-serine + H2O <=> L-Serine + Orthophosphate (R00582, EC 3.1.3.3). Catalysed by phosphoserine phosphatase: serB (KV697_05420).
  Ethanol <=> Acetaldehyde. Ethanol + NADP+ <=> Acetaldehyde + NADPH + H+ (R00746, EC 1.1.1.2). Catalysed by alcohol dehydrogenase (NADP+): KV697_12035.
  Ethanol <=> Acetaldehyde. Ethanol + NAD+ <=> Acetaldehyde + NADH + H+ (R00754, EC 1.1.1.1). Catalysed by S-(hydroxymethyl)glutathione dehydrogenase / alcohol dehydrogenase: KV697_05500; alcohol dehydrogenase, propanol-preferring: adhP (KV697_11385).
  D-Fructose 1-phosphate <=> Glycerone phosphate. D-Fructose 1-phosphate <=> Glycerone phosphate + D-Glyceraldehyde (R02568, EC 4.1.2.13). Catalysed by fructose-bisphosphate aldolase, class I: KV697_04215.
  alpha-D-Glucose <=> beta-D-Glucose (R01602, EC 5.1.3.3). Catalysed by aldose 1-epimerase: KV697_15365.
  beta-D-Glucose <=> D-Glucono-1,5-lactone. beta-D-Glucose + NAD+ <=> D-Glucono-1,5-lactone + NADH + H+ (R01520, EC 1.1.1.47). Catalysed by glucose 1-dehydrogenase: KV697_18240.
  D-Glucono-1,5-lactone <=> D-Gluconic acid. D-Glucono-1,5-lactone + H2O <=> D-Gluconic acid (R01519, EC 3.1.1.17). Catalysed by gluconolactonase: KV697_17545.
  beta-D-Glucose <=> D-Glucono-1,5-lactone. beta-D-Glucose + NADP+ <=> D-Glucono-1,5-lactone + NADPH + H+ (R01521, EC 1.1.1.47). Catalysed by glucose 1-dehydrogenase: KV697_18240.
  beta-D-Glucose <=> beta-D-Glucose 6-phosphate. ATP + beta-D-Glucose <=> ADP + beta-D-Glucose 6-phosphate (R01600, EC 2.7.1.2). Catalysed by glucokinase: glk (KV697_03480).
  alpha-D-Glucose <=> alpha-D-Glucose 6-phosphate. ATP + alpha-D-Glucose <=> ADP + alpha-D-Glucose 6-phosphate (R01786, EC 2.7.1.2). Catalysed by glucokinase: glk.
  D-Glucose 1-phosphate <=> alpha-D-Glucose 6-phosphate (R00959, EC 5.4.2.2). Catalysed by phosphoglucomutase: KV697_15770.
  Benzoyl phosphate <=> Benzoate. Benzoyl phosphate + H2O <=> Benzoate + Orthophosphate (R01421, EC 3.6.1.7). Catalysed by acylphosphatase: KV697_12250.
  D-Glucuronate <=> D-Fructuronate (R01482, EC 5.3.1.12). Catalysed by glucuronate isomerase: uxaC.
  Pyridoxine <=> Pyridoxal. Pyridoxine + NADP+ <=> Pyridoxal + NADPH + H+ (R01708, EC 1.1.1.65). Catalysed by pyridoxine 4-dehydrogenase: KV697_00605.
  Pyridoxamine <=> Pyridoxal. Pyridoxamine + H2O + Oxygen <=> Pyridoxal + Ammonia + Hydrogen peroxide (R01710, EC 1.4.3.5). Catalysed by pyridoxamine 5'-phosphate oxidase: pdxH (KV697_08975).
  Pyridoxine <=> Pyridoxal. Pyridoxine + Oxygen <=> Pyridoxal + Hydrogen peroxide (R01711, EC 1.4.3.5). Catalysed by pyridoxamine 5'-phosphate oxidase: pdxH.
  L-Homoserine <=> O-Phospho-L-homoserine. ATP + L-Homoserine <=> ADP + O-Phospho-L-homoserine (R01771, EC 2.7.1.39). Catalysed by homoserine kinase type II: thrB (KV697_06610).
  O-Phospho-L-homoserine <=> L-Threonine. O-Phospho-L-homoserine + H2O <=> L-Threonine + Orthophosphate (R01466, EC 4.2.3.1). Catalysed by threonine synthase: KV697_09200, thrC (KV697_12065).
  L-Threonine <=> Glycine. L-Threonine <=> Glycine + Acetaldehyde (R00751, EC 4.1.2.48). Catalysed by threonine aldolase: KV697_11580, KV697_14415.
  L-Homoserine <=> L-Aspartate 4-semialdehyde. L-Homoserine + NAD+ <=> L-Aspartate 4-semialdehyde + NADH + H+ (R01773, EC 1.1.1.3). Catalysed by homoserine dehydrogenase: KV697_16215.
  L-Homoserine <=> L-Aspartate 4-semialdehyde. L-Homoserine + NADP+ <=> L-Aspartate 4-semialdehyde + NADPH + H+ (R01775, EC 1.1.1.3). Catalysed by homoserine dehydrogenase: KV697_16215.
  L-Homoserine <=> O-Succinyl-L-homoserine. Succinyl-CoA + L-Homoserine <=> CoA + O-Succinyl-L-homoserine (R01777, EC 2.3.1.46). Catalysed by homoserine O-acetyltransferase/O-succinyltransferase: KV697_13015.
  Pectate <=> Digalacturonate. Pectate + H2O <=> Digalacturonate + Pectate (R02360, EC 3.2.1.15). Catalysed by polygalacturonase: KV697_17525.
  L-Rhamnofuranose <=> L-Rhamnono-1,4-lactone. L-Rhamnofuranose + NAD+ <=> L-Rhamnono-1,4-lactone + NADH + H+ (R03942, EC 1.1.1.173). Catalysed by L-rhamnose 1-dehydrogenase: KV697_00800.
  L-Rhamnonate <=> 2-Dehydro-3-deoxy-L-rhamnonate. L-Rhamnonate <=> 2-Dehydro-3-deoxy-L-rhamnonate + H2O (R03774, EC 4.2.1.90). Catalysed by L-rhamnonate dehydratase: rhmD (KV697_00805).
  2-Dehydro-3-deoxy-L-rhamnonate <=> 2,4-Diketo-3-deoxy-L-fuconate. 2-Dehydro-3-deoxy-L-rhamnonate + NAD+ <=> 2,4-Diketo-3-deoxy-L-fuconate + NADH + H+ (R11339, EC 1.1.1.401). Catalysed by 2-dehydro-3-deoxy-L-rhamnonate dehydrogenase (NAD+): KV697_00815.
  2,4-Diketo-3-deoxy-L-fuconate <=> (S)-Lactate. 2,4-Diketo-3-deoxy-L-fuconate + H2O <=> (S)-Lactate + Pyruvate (R10691, EC 3.7.1.26). Catalysed by 2,4-didehydro-3-deoxy-L-rhamnonate hydrolase: KV697_00810.
  D-Mannonate <=> D-Fructuronate. D-Mannonate + NAD+ <=> D-Fructuronate + NADH + H+ (R02454, EC 1.1.1.57). Catalysed by fructuronate reductase: KV697_15470.
  epsilon-Caprolactone <=> 6-Hydroxyhexanoic acid. epsilon-Caprolactone + H2O <=> 6-Hydroxyhexanoic acid (R03751, EC 3.1.1.17). Catalysed by gluconolactonase: KV697_17545.
  N-Succinyl-LL-2,6-diaminoheptanedioate <=> LL-2,6-Diaminoheptanedioate. N-Succinyl-LL-2,6-diaminoheptanedioate + H2O <=> Succinate + LL-2,6-Diaminoheptanedioate (R02734, EC 3.5.1.18). Catalysed by succinyl-diaminopimelate desuccinylase: dapE (KV697_18060).
  LL-2,6-Diaminoheptanedioate <=> meso-2,6-Diaminoheptanedioate (R02735, EC 5.1.1.7). Catalysed by diaminopimelate epimerase: dapF (KV697_10245).
  meso-2,6-Diaminoheptanedioate <=> L-Lysine. meso-2,6-Diaminoheptanedioate <=> L-Lysine + CO2 (R00451, EC 4.1.1.20). Catalysed by diaminopimelate decarboxylase: lysA (KV697_03920), lysA (KV697_14555).
  D-Allose 6-phosphate <=> D-Allulose 6-phosphate (R09030, EC 5.3.1.6). Catalysed by ribose 5-phosphate isomerase B: rpiB.
  7-Methyl-3-oxo-6-octenoyl-CoA <=> 5-Methylhex-4-enoyl-CoA + Acetyl-CoA. 7-Methyl-3-oxo-6-octenoyl-CoA + CoA <=> 5-Methylhex-4-enoyl-CoA + Acetyl-CoA (R08091, EC 2.3.1.16). Catalysed by acetyl-CoA acyltransferase: KV697_04595.
  (2E)-5-Methylhexa-2,4-dienoyl-CoA <=> 3-Hydroxy-5-methylhex-4-enoyl-CoA. (2E)-5-Methylhexa-2,4-dienoyl-CoA + H2O <=> 3-Hydroxy-5-methylhex-4-enoyl-CoA (R08093, EC 4.2.1.17). Catalysed by enoyl-CoA hydratase: KV697_08215.
  5-Methyl-3-oxo-4-hexenoyl-CoA <=> 3-Methylcrotonyl-CoA. 5-Methyl-3-oxo-4-hexenoyl-CoA + CoA <=> 3-Methylcrotonyl-CoA + Acetyl-CoA (R08095, EC 2.3.1.16). Catalysed by acetyl-CoA acyltransferase: KV697_04595.
  O-Phospho-L-serine <=> 3-Phosphonooxypyruvate. O-Phospho-L-serine + 2-Oxoglutarate <=> 3-Phosphonooxypyruvate + L-Glutamate (R04173, EC 2.6.1.52). Catalysed by phosphoserine aminotransferase: KV697_09065.
  2,3,4,5-Tetrahydrodipicolinate <=> (2S,4S)-4-Hydroxy-2,3,4,5-tetrahydrodipicolinate. 2,3,4,5-Tetrahydrodipicolinate + NAD+ + H2O <=> (2S,4S)-4-Hydroxy-2,3,4,5-tetrahydrodipicolinate + NADH + H+ (R04198, EC 1.17.1.8). Catalysed by 4-hydroxy-tetrahydrodipicolinate reductase: dapB (KV697_07625).
  2,3,4,5-Tetrahydrodipicolinate <=> (2S,4S)-4-Hydroxy-2,3,4,5-tetrahydrodipicolinate. 2,3,4,5-Tetrahydrodipicolinate + NADP+ + H2O <=> (2S,4S)-4-Hydroxy-2,3,4,5-tetrahydrodipicolinate + NADPH + H+ (R04199, EC 1.17.1.8). Catalysed by 4-hydroxy-tetrahydrodipicolinate reductase: dapB.
  3-Chloro-cis,cis-muconate <=> Protoanemonin. 3-Chloro-cis,cis-muconate <=> Protoanemonin + Hydrochloric acid + CO2 (R05390, EC 5.5.1.1). Catalysed by muconate cycloisomerase: KV697_00130.
  Protoanemonin <=> cis-Acetylacrylate. Protoanemonin + H2O <=> cis-Acetylacrylate (R05510, EC 3.1.1.45). Catalysed by carboxymethylenebutenolidase: KV697_09190, KV697_12450.
  2,3,4,5-Tetrahydrodipicolinate <=> N-Succinyl-2-L-amino-6-oxoheptanedioate. Succinyl-CoA + 2,3,4,5-Tetrahydrodipicolinate + H2O <=> CoA + N-Succinyl-2-L-amino-6-oxoheptanedioate (R04365, EC 2.3.1.117). Catalysed by 2,3,4,5-tetrahydropyridine-2,6-dicarboxylate N-succinyltransferase: dapD (KV697_09135).
  N-Succinyl-LL-2,6-diaminoheptanedioate <=> N-Succinyl-2-L-amino-6-oxoheptanedioate. N-Succinyl-LL-2,6-diaminoheptanedioate + 2-Oxoglutarate <=> N-Succinyl-2-L-amino-6-oxoheptanedioate + L-Glutamate (R04475, EC 2.6.1.17). Catalysed by acetylornithine/N-succinyldiaminopimelate aminotransferase: KV697_07235.
  cis-4-Carboxymethylenebut-2-en-4-olide <=> 2-Maleylacetate. cis-4-Carboxymethylenebut-2-en-4-olide + H2O <=> 2-Maleylacetate (R03893, EC 3.1.1.45). Catalysed by carboxymethylenebutenolidase: KV697_09190, KV697_12450.
  Parathion <=> Paraoxon. Parathion + [Reduced NADPH---hemoprotein reductase] + Oxygen <=> Paraoxon + [Oxidized NADPH---hemoprotein reductase] + Sulfur + H2O (R05259, EC 1.14.14.1). Catalysed by cytochrome P450 / NADPH-cytochrome P450 reductase: KV697_00540.
  4-Methylmuconolactone <=> 3-Methyl-cis,cis-hexadienedioate (R05300, EC 5.5.1.1). Catalysed by muconate cycloisomerase: KV697_00130.
  trans-3-Chloro-2-propene-1-ol <=> trans-3-Chloroallyl aldehyde. trans-3-Chloro-2-propene-1-ol + NAD+ <=> trans-3-Chloroallyl aldehyde + NADH + H+ (R05233, EC 1.1.1.1). Catalysed by S-(hydroxymethyl)glutathione dehydrogenase / alcohol dehydrogenase: KV697_05500; alcohol dehydrogenase, propanol-preferring: adhP.
  cis-3-Chloro-2-propene-1-ol <=> cis-3-Chloroallyl aldehyde. cis-3-Chloro-2-propene-1-ol + NAD+ <=> cis-3-Chloroallyl aldehyde + NADH + H+ (R05234, EC 1.1.1.1). Catalysed by S-(hydroxymethyl)glutathione dehydrogenase / alcohol dehydrogenase: KV697_05500; alcohol dehydrogenase, propanol-preferring: adhP.
  Benzoylacetyl-CoA <=> Benzoyl-CoA. Benzoylacetyl-CoA + CoA <=> Benzoyl-CoA + Acetyl-CoA (R05506, EC 2.3.1.16). Catalysed by acetyl-CoA acyltransferase: KV697_04595.
  Phenylpropanoate <=> cis-3-(Carboxy-ethyl)-3,5-cyclo-hexadiene-1,2-diol. Phenylpropanoate + Oxygen + NADH + H+ <=> cis-3-(Carboxy-ethyl)-3,5-cyclo-hexadiene-1,2-diol + NAD+ (R06782, EC 1.14.12.19). Catalysed by 3-phenylpropionate/trans-cinnamate dioxygenase ferredoxin reductase component: KV697_04665.
  4-Chlorocatechol <=> 3-Chloro-cis,cis-muconate. 4-Chlorocatechol + Oxygen <=> 3-Chloro-cis,cis-muconate (R04258, EC 1.13.11.1). Catalysed by catechol 1,2-dioxygenase: KV697_00120.
  cis-2-Chloro-4-carboxymethylenebut-2-en-1,4-olide <=> 2-Chloromaleylacetate. cis-2-Chloro-4-carboxymethylenebut-2-en-1,4-olide + H2O <=> 2-Chloromaleylacetate (R05511, EC 3.1.1.45). Catalysed by carboxymethylenebutenolidase: KV697_09190, KV697_12450.
  trans-4-Carboxymethylenebut-2-en-4-olide <=> 2-Maleylacetate. trans-4-Carboxymethylenebut-2-en-4-olide + H2O <=> 2-Maleylacetate (R06838, EC 3.1.1.45). Catalysed by carboxymethylenebutenolidase: KV697_09190, KV697_12450.
  D-Mannonate <=> 2-Dehydro-3-deoxy-D-gluconate. D-Mannonate <=> 2-Dehydro-3-deoxy-D-gluconate + H2O (R05606, EC 4.2.1.8). Catalysed by mannonate dehydratase: uxuA (KV697_15480); mannonate dehydratase: KV697_01750.
  2,5-Dichloro-carboxymethylenebut-2-en-4-olide <=> 2,5-Dichloro-4-oxohex-2-enedioate. 2,5-Dichloro-carboxymethylenebut-2-en-4-olide + H2O <=> 2,5-Dichloro-4-oxohex-2-enedioate (R06835, EC 3.1.1.45). Catalysed by carboxymethylenebutenolidase: KV697_09190, KV697_12450.
  1-Hydroxymethylnaphthalene <=> 1-Naphthaldehyde. 1-Hydroxymethylnaphthalene + NAD+ <=> 1-Naphthaldehyde + NADH + H+ (R06917, EC 1.1.1.1). Catalysed by S-(hydroxymethyl)glutathione dehydrogenase / alcohol dehydrogenase: KV697_05500; alcohol dehydrogenase, propanol-preferring: adhP.
  (2-Naphthyl)methanol <=> 2-Naphthaldehyde. (2-Naphthyl)methanol + NAD+ <=> 2-Naphthaldehyde + NADH + H+ (R06927, EC 1.1.1.1). Catalysed by S-(hydroxymethyl)glutathione dehydrogenase / alcohol dehydrogenase: KV697_05500; alcohol dehydrogenase, propanol-preferring: adhP.
  Trinitrotoluene <=> 4-Hydroxylamino-2,6-dinitrotoluene. Trinitrotoluene + 2 NADPH + 2 H+ <=> 4-Hydroxylamino-2,6-dinitrotoluene + 2 NADP+ + H2O (R08014, EC 1.-.-.-). Catalysed by N-ethylmaleimide reductase: KV697_16965.
  Trinitrotoluene <=> 4-Hydroxylamino-2,6-dinitrotoluene. Trinitrotoluene + 2 NADH + 2 H+ <=> 4-Hydroxylamino-2,6-dinitrotoluene + 2 NAD+ + H2O (R08017, EC 1.-.-.-). Catalysed by N-ethylmaleimide reductase: KV697_16965.
  Trinitrotoluene <=> 2-Hydroxylamino-4,6-dinitrotoluene. Trinitrotoluene + 2 NADH + 2 H+ <=> 2-Hydroxylamino-4,6-dinitrotoluene + 2 NAD+ + H2O (R08042, EC 1.-.-.-). Catalysed by N-ethylmaleimide reductase: KV697_16965.
  2-Fluorobenzoate <=> 2-Fluorocyclohexadiene-cis,cis-1,2-diol-1-carboxylate. 2-Fluorobenzoate + NADH + H+ + Oxygen <=> 2-Fluorocyclohexadiene-cis,cis-1,2-diol-1-carboxylate + NAD+ (R08100, EC 1.14.12.10). Catalysed by benzoate/toluate 1,2-dioxygenase subunit alpha: KV697_00115; benzoate/toluate 1,2-dioxygenase subunit beta: benB; benzoate/toluate 1,2-dioxygenase reductase component: KV697_00105.
  2-Fluorobenzoate <=> 6-Fluorocyclohexadiene-cis,cis-1,2-diol-1-carboxylate. 2-Fluorobenzoate + NADH + H+ + Oxygen <=> 6-Fluorocyclohexadiene-cis,cis-1,2-diol-1-carboxylate + NAD+ (R08101, EC 1.14.12.10). Catalysed by benzoate/toluate 1,2-dioxygenase subunit alpha: KV697_00115; benzoate/toluate 1,2-dioxygenase subunit beta: benB; benzoate/toluate 1,2-dioxygenase reductase component: KV697_00105.
  3-Fluorocatechol <=> 2-Fluoro-cis,cis-muconate. 3-Fluorocatechol + Oxygen <=> 2-Fluoro-cis,cis-muconate (R08114, EC 1.13.11.1). Catalysed by catechol 1,2-dioxygenase: KV697_00120.
  5-Fluoromuconolactone <=> 2-Maleylacetate. 5-Fluoromuconolactone + H2O <=> 2-Maleylacetate + Hydrofluoric acid (R08120, EC 3.1.1.45). Catalysed by carboxymethylenebutenolidase: KV697_09190, KV697_12450.
  4-Fluorocatechol <=> 3-Fluoro-cis,cis-muconate. 4-Fluorocatechol + Oxygen <=> 3-Fluoro-cis,cis-muconate (R08115, EC 1.13.11.1). Catalysed by catechol 1,2-dioxygenase: KV697_00120.
  3-Fluoro-cis,cis-muconate <=> 4-Fluoromuconolactone (R08116, EC 5.5.1.1). Catalysed by muconate cycloisomerase: KV697_00130.
  4-Fluoromuconolactone <=> 2-Maleylacetate. 4-Fluoromuconolactone + H2O <=> 2-Maleylacetate + Hydrofluoric acid (R08121, EC 3.1.1.45). Catalysed by carboxymethylenebutenolidase: KV697_09190, KV697_12450.
  3-Fluorobenzoate <=> 3-Fluorocyclohexadiene-cis,cis-1,2-diol-1-carboxylate. 3-Fluorobenzoate + NADH + Oxygen + H+ <=> 3-Fluorocyclohexadiene-cis,cis-1,2-diol-1-carboxylate + NAD+ (R08108, EC 1.14.12.10). Catalysed by benzoate/toluate 1,2-dioxygenase subunit alpha: KV697_00115; benzoate/toluate 1,2-dioxygenase subunit beta: benB; benzoate/toluate 1,2-dioxygenase reductase component: KV697_00105.
  3-Fluorocyclohexadiene-cis,cis-1,2-diol-1-carboxylate <=> 3-Fluorocatechol. 3-Fluorocyclohexadiene-cis,cis-1,2-diol-1-carboxylate + NAD+ <=> 3-Fluorocatechol + NADH + CO2 + H+ (R08111, EC 1.3.1.25). Catalysed by dihydroxycyclohexadiene carboxylate dehydrogenase: KV697_00100.
  3-Fluorobenzoate <=> 5-Fluorocyclohexadiene-cis,cis-1,2-diol-1-carboxylate. 3-Fluorobenzoate + NADH + H+ + Oxygen <=> 5-Fluorocyclohexadiene-cis,cis-1,2-diol-1-carboxylate + NAD+ (R08109, EC 1.14.12.10). Catalysed by benzoate/toluate 1,2-dioxygenase subunit alpha: KV697_00115; benzoate/toluate 1,2-dioxygenase subunit beta: benB; benzoate/toluate 1,2-dioxygenase reductase component: KV697_00105.
  5-Fluorocyclohexadiene-cis,cis-1,2-diol-1-carboxylate <=> 4-Fluorocatechol. 5-Fluorocyclohexadiene-cis,cis-1,2-diol-1-carboxylate + NAD+ <=> 4-Fluorocatechol + NADH + CO2 + H+ (R08112, EC 1.3.1.25). Catalysed by dihydroxycyclohexadiene carboxylate dehydrogenase: KV697_00100.
  4-Fluorobenzoate <=> 4-Fluorocyclohexadiene-cis,cis-1,2-diol-1-carboxylate. 4-Fluorobenzoate + NADH + H+ + Oxygen <=> 4-Fluorocyclohexadiene-cis,cis-1,2-diol-1-carboxylate + NAD+ (R08110, EC 1.14.12.10). Catalysed by benzoate/toluate 1,2-dioxygenase subunit alpha: KV697_00115; benzoate/toluate 1,2-dioxygenase subunit beta: benB; benzoate/toluate 1,2-dioxygenase reductase component: KV697_00105.
  4-Fluorocyclohexadiene-cis,cis-1,2-diol-1-carboxylate <=> 4-Fluorocatechol. 4-Fluorocyclohexadiene-cis,cis-1,2-diol-1-carboxylate + NAD+ <=> 4-Fluorocatechol + NADH + CO2 + H+ (R08113, EC 1.3.1.25). Catalysed by dihydroxycyclohexadiene carboxylate dehydrogenase: KV697_00100.
  L-Fucose <=> L-Fucono-1,5-lactone. L-Fucose + NAD+ <=> L-Fucono-1,5-lactone + NADH + H+ (R08926, EC 1.1.1.122). Catalysed by D-threo-aldose 1-dehydrogenase: KV697_17460.
  2-Dehydro-3-deoxy-L-fuconate <=> 2,4-Diketo-3-deoxy-L-fuconate. 2-Dehydro-3-deoxy-L-fuconate + NAD+ <=> 2,4-Diketo-3-deoxy-L-fuconate + NADH + H+ (R10690, EC 1.1.1.434). Catalysed by 2-dehydro-3-deoxy-L-fuconate 4-dehydrogenase: KV697_17450.
  Tetrachlorocatechol <=> Tetrachloro-cis,cis-muconate. Tetrachlorocatechol + Oxygen <=> Tetrachloro-cis,cis-muconate (R09134, EC 1.13.11.1). Catalysed by catechol 1,2-dioxygenase: KV697_00120.
  2,3,5-Trichlorodienelactone <=> 2,3,5-Trichloromaleylacetate. 2,3,5-Trichlorodienelactone + H2O <=> 2,3,5-Trichloromaleylacetate (R09136, EC 3.1.1.45). Catalysed by carboxymethylenebutenolidase: KV697_09190, KV697_12450.
  3-Chloro-2-methyldienelactone <=> 3-Chloro-2-methylmaleylacetate. 3-Chloro-2-methyldienelactone + H2O <=> 3-Chloro-2-methylmaleylacetate (R09220, EC 3.1.1.45). Catalysed by carboxymethylenebutenolidase: KV697_09190, KV697_12450.
  2-Chloro-5-methyl-cis-dienelactone <=> 2-Chloro-5-methylmaleylacetate. 2-Chloro-5-methyl-cis-dienelactone + H2O <=> 2-Chloro-5-methylmaleylacetate (R09222, EC 3.1.1.45). Catalysed by carboxymethylenebutenolidase: KV697_09190, KV697_12450.
  Methanesulfonic acid <=> Sulfite. Methanesulfonic acid + Reduced FMN + Oxygen <=> FMN + Sulfite + H2O + Formaldehyde (R10206, EC 1.14.14.34, 1.14.14.5). Catalysed by FMN reductase: KV697_15550.
  L-Rhamnose <=> L-Rhamnono-1,4-lactone. L-Rhamnose + NADP+ <=> L-Rhamnono-1,4-lactone + NADPH + H+ (R10788, EC 1.1.1.377, 1.1.1.378). Catalysed by L-rhamnose 1-dehydrogenase: KV697_00800.
  L-Rhamnose <=> L-Rhamnono-1,4-lactone. L-Rhamnose + NAD+ <=> L-Rhamnono-1,4-lactone + NADH + H+ (R10995, EC 1.1.1.378). Catalysed by L-rhamnose 1-dehydrogenase: KV697_00800.
  3,24-Dioxocholest-4-en-26-oyl-CoA <=> 3-Oxochol-4-en-24-oyl-CoA. 3,24-Dioxocholest-4-en-26-oyl-CoA + CoA <=> 3-Oxochol-4-en-24-oyl-CoA + Propanoyl-CoA (R13467, EC 2.3.1.16). Catalysed by acetyl-CoA acyltransferase: KV697_04595.
  3,22-Dioxochol-4-en-24-oyl-CoA <=> 3-Oxopregnene-20-carboxyl-CoA. 3,22-Dioxochol-4-en-24-oyl-CoA + CoA <=> 3-Oxopregnene-20-carboxyl-CoA + Acetyl-CoA (R13471, EC 2.3.1.16). Catalysed by acetyl-CoA acyltransferase: KV697_04595.
  3-[(3aS,4S,5R,7aS)-5-Hydroxy-7a-methyl-1-oxooctahydro-1H-inden-4-yl]-3-oxopropanoyl-CoA <=> (3aS,4S,5R,7aS)-5-Hydroxy-7a-methyl-1-oxooctahydro-1H-indene-4-carboxyl-CoA + Acetyl-CoA. 3-[(3aS,4S,5R,7aS)-5-Hydroxy-7a-methyl-1-oxooctahydro-1H-inden-4-yl]-3-oxopropanoyl-CoA + CoA <=> (3aS,4S,5R,7aS)-5-Hydroxy-7a-methyl-1-oxooctahydro-1H-indene-4-carboxyl-CoA + Acetyl-CoA (R13479, EC 2.3.1.16). Catalysed by acetyl-CoA acyltransferase: KV697_04595.
  9-Carboxy-6-methyl-3,7-dioxononanoyl-CoA <=> 7-Carboxy-4-methyl-5-oxoheptanoyl-CoA. 9-Carboxy-6-methyl-3,7-dioxononanoyl-CoA + CoA <=> 7-Carboxy-4-methyl-5-oxoheptanoyl-CoA + Acetyl-CoA (R13483, EC 2.3.1.16). Catalysed by acetyl-CoA acyltransferase: KV697_04595.

Other genes on the map
  kduI (KV697_00825): 5-dehydro-4-deoxy-D-glucuronate isomerase [K01815; EC 5.3.1.17]
  KV697_04955: 2Fe-2S iron-sulfur cluster binding domain-containing protein [K04755]
  KV697_07690: 2Fe-2S iron-sulfur cluster binding domain-containing protein [K04755]
  KV697_17480: L-rhamnose mutarotase [K29028; EC 5.1.3.29]

This pathway is Microbial metabolism in diverse environments - Sphingomonas sanguinis.
KEGG pathway ssag01120

Modules complete in this genome
  Pentose phosphate pathway (Pentose phosphate cycle) (M00004)
  Pentose phosphate pathway, oxidative phase, glucose-6P => ribulose-5P (M00006)
  Pentose phosphate pathway, non-oxidative phase, fructose-6P => ribose-5P (M00007)
  Entner-Doudoroff pathway, glucose-6P => glyceraldehyde-3P + pyruvate (M00008)
  Assimilatory nitrate reduction, nitrate => ammonia (M00531)
  Benzoate degradation, benzoate => catechol / methylbenzoate => methylcatechol (M00551)
  Catechol ortho-cleavage, catechol => 3-oxoadipate (M00568)
  CAM (Crassulacean acid metabolism), dark (M00168)
  CAM (Crassulacean acid metabolism), light (M00169)
